Glycerophospholipid metabolism in Lactobacillus iners DSM 13335
Subsystem of 525328.13 (emmamglass/bacterialvaginosis_interactions), a genome-scale metabolic model of Lactobacillus iners DSM 13335. It holds 9 reactions and 8 genes.
The model file names no subsystems; reactions are grouped by the subsystem or pathway that their identifiers have in BiGG, VMH, KEGG or MetaCyc, so a group may be only a fragment of its pathway.
The model names genes by KEGG entries, such as aur:HMPREF9243_0955. These are probably homologs, not this organism's own genes.

- Glycerophosphoethanolamine + H2O => Glycerol-3-phosphate + Aminoethanol + H+ in the cytosol. Glycerophosphodiester phosphodiesterase (Glycerophosphoethanolamine) (EC 3.1.4.2, 3.1.4.46), encoded by ljh:LJP_0486c.
- O2 + Glycerol-3-phosphate => H2O2 + Glycerone-phosphate in the cytosol. Glycerol-3-Phosphate Oxidase (EC 1.1.3.21), encoded by aur:HMPREF9243_0955 or aun:AWM73_04975.
- NAD + Glycerol-3-phosphate <=> NADH + H+ + Glycerone-phosphate in the cytosol. 1.1.1.8-RXN (EC 1.1.1.94), encoded by lamy:B1745_04740.
- NADP + Glycerol-3-phosphate <=> NADPH + H+ + Glycerone-phosphate in the cytosol. Glycerol-3-Phosphate Dehydrogenase (Nad(P)+)-(Nadp) (EC 1.1.1.94), encoded by lamy:B1745_04740.
- Glycerol-3-phosphate + CDP-diacylglycerol <=> Phosphatidylglycerophosphate + CMP + H+ in the cytosol. CDPdiacylglycerol:sn-glycerol-3-phosphate 3-phosphatidyltransferase (EC 2.7.8.5), encoded by ljo:LJ_0838.
- CTP + Glycerol-3-phosphate <=> CDPglycerol + PPi in the cytosol. CTP:sn-glycerol-3-phosphate cytidylyltransferase (EC 2.7.7.39), encoded by lje:BUE77_07310.
- Glycerophosphocholine + H2O => Choline + H+ + Glycerol-3-phosphate in the cytosol. Sn-Glycero-3-Phosphocholine Glycerophosphohydrolase (EC 3.1.4.2, 3.1.4.46), encoded by ljh:LJP_0486c.
- 2 Phosphatidylglycerol <=> Cardiolipin + Glycerol in the cytosol. cardiolipin synthase (EC 2.7.8.-), encoded by ljf:FI9785_154.
- CTP + 1,2-diacyl-sn-glycerol 3-phosphate <=> CDP-diacylglycerol + PPi in the cytosol. CTP:phosphatidate cytidyltransferase (EC 2.7.7.41), encoded by ljo:LJ_1495.

Genes: ljh:LJP_0486c, aur:HMPREF9243_0955, aun:AWM73_04975, lamy:B1745_04740, ljf:FI9785_154, ljo:LJ_1495, ljo:LJ_0838, lje:BUE77_07310